L-lysine biosynthesis IV in an organism or community that the file does not name
Subsystem of MAG1 (Sahak212/metabolic_models), a genome-scale metabolic model of an organism or community that the file does not name. It holds 14 reactions and 9 genes.

1. acetyl-CoA:2-oxoglutarate C-acetyltransferase (thioester-hydrolysing, carboxymethyl forming) (rxn00202_c0), EC 2.3.3.14, 4.1.3.21
   H+ + CoA + Homocitrate <=> H2O + 2-Oxoglutarate + Acetyl-CoA  (cytosol)
   Genes: gnl_Prokka_MAG1_2_1156352_1157431 or gnl_Prokka_MAG1_2_2295423_2294359 or gnl_Prokka_MAG1_2_370510_369434

2. N6-(L-1,3-Dicarboxypropyl)-L-lysine:NAD+ oxidoreductase (L-lysine-forming) (rxn00510_c0), EC 1.5.1.7
   H2O + NAD + Saccharopine <=> H+ + NADH + 2-Oxoglutarate + L-Lysine  (cytosol)
   Genes: gnl_Prokka_MAG1_2_2025328_2026536

3. L-2-Aminoadipate:2-oxoglutarate aminotransferase (rxn01423_c0), EC 2.6.1.39
   2-Oxoglutarate + L-2-Aminoadipate <=> L-Glutamate + 2-Oxoadipate  (cytosol)
   Genes: gnl_Prokka_MAG1_2_579815_578625

4. N6-(L-1,3-Dicarboxypropyl)-L-lysine:NADP+ oxidoreductase (rxn01663_c0), EC 1.5.1.10
   H2O + NADP + Saccharopine <=> H+ + L-Glutamate + NADPH + 2-Aminoadipate 6-semialdehyde  (cytosol)
   Genes: gnl_Prokka_MAG1_2_2025328_2026536

5. Isocitrate:NAD+ oxidoreductase (decarboxylating) (rxn00505_c0), EC 1.1.1.87, 1.1.1.286
   NAD + Isocitrate => CO2 + NADH + 2-Oxoglutarate  (cytosol)
   Genes: gnl_Prokka_MAG1_2_1159962_1160912 or gnl_Prokka_MAG1_2_464156_465268

6. (1R,2S)-1-hydroxybutane-1,2,4-tricarboxylate:NAD+ oxidoreductase (decarboxylating) (rxn01419_c0), EC 1.1.1.87, 1.1.1.286
   NAD + Homoisocitrate => CO2 + NADH + 2-Oxoadipate  (cytosol)
   Genes: gnl_Prokka_MAG1_2_1159962_1160912 or gnl_Prokka_MAG1_2_464156_465268

7. 2-Hydroxybutane-1,2,4-tricarboxylate hydro-lyase (rxn02466_c0), EC 4.2.1.114
   Homocitrate <=> H2O + cis-Homoaconitate  (cytosol)
   Genes: gnl_Prokka_MAG1_2_462416_463666 or gnl_Prokka_MAG1_2_1157488_1158681

8. Homoisocitrate hydro-lyase (rxn03034_c0), EC 4.2.1.36
   Homoisocitrate <=> H2O + cis-Homoaconitate  (cytosol)
   Genes: gnl_Prokka_MAG1_2_462416_463666 or gnl_Prokka_MAG1_2_1157488_1158681

9. (R)-(homo)2citrate dehydratase (rxn10595_c0), EC 4.2.1.114
   (R)-(homo)2citrate <=> H2O + cis-(homo)2aconitate  (cytosol)
   Genes: gnl_Prokka_MAG1_2_462416_463666 or gnl_Prokka_MAG1_2_1157488_1158681

10. cis-(homo)2aconitate hydrolase (rxn10468_c0), EC 4.2.1.114
   H2O + cis-(homo)2aconitate <=> (-)threo-iso(homo)2citrate  (cytosol)
   Genes: gnl_Prokka_MAG1_2_462416_463666 or gnl_Prokka_MAG1_2_1157488_1158681

11. (R)-(homo)3citrate dehydratase (rxn10596_c0), EC 4.2.1.114
   (R)-(homo)3citrate <=> H2O + cis-(homo)3aconitate  (cytosol)
   Genes: gnl_Prokka_MAG1_2_462416_463666 or gnl_Prokka_MAG1_2_1157488_1158681

12. cis-(homo)3aconitate hydrolase (rxn10469_c0), EC 4.2.1.114
   H2O + cis-(homo)3aconitate <=> (-)threo-iso(homo)3citrate  (cytosol)
   Genes: gnl_Prokka_MAG1_2_462416_463666 or gnl_Prokka_MAG1_2_1157488_1158681

13. Isocitrate:NAD+ oxidoreductase (decarboxylating) (rxn15056_c0), EC 1.1.1.87, 1.1.1.286
   NAD + D-threo-Isocitric acid => CO2 + NADH + 2-Oxoglutarate  (cytosol)
   Genes: gnl_Prokka_MAG1_2_1159962_1160912 or gnl_Prokka_MAG1_2_464156_465268

14. Isocitrate:NAD+ oxidoreductase (decarboxylating) (rxn15057_c0), EC 1.1.1.87, 1.1.1.286
   NAD + D-erythro-Isocitric acid => CO2 + NADH + 2-Oxoglutarate  (cytosol)
   Genes: gnl_Prokka_MAG1_2_1159962_1160912 or gnl_Prokka_MAG1_2_464156_465268